SRR9219888.asm1 (Gibbons-Lab/2021_microbiome_course_data): Fatty Acid Metabolism
Organism: an organism or community that the file does not name
141 reactions and 16 genes.
The model file names no subsystems; reactions are grouped by the subsystem or pathway that their identifiers have in BiGG, VMH, KEGG or MetaCyc, so a group may be only a fragment of its pathway.

reaction | equation | compartment | EC | gene rule | PMID
3HPTNCOAR: 3R 3 Hydroxypentanoyl CoA reductase | 3-Hydroxypentoyl-CoA + Nicotinamide adenine dinucleotide phosphate → 3 Oxopentanoyl CoA + H+ + Nicotinamide adenine dinucleotide phosphate - reduced | cytosol | - | k141_100_91 | -
KAT33: 3 Oxopentanoyl CoA thiolase | 3 Oxopentanoyl CoA + Coenzyme A → Acetyl-CoA + Propanoyl-CoA | cytosol | - | k141_100_90 | -
FAS80_L: Fatty acid synthase  n C80   lumped reaction | Acetyl-CoA + 8 H+ + 3 Malonyl CoA + 6 Nicotinamide adenine dinucleotide phosphate - reduced → 3 CO2 + 4 Coenzyme A + 2 H2O + 6 Nicotinamide adenine dinucleotide phosphate + Octanoate (n-C8:0) | cytosol | 2.3.1.85 | k141_172_22 and k141_285_23 | -
FAS100: Fatty acid synthase  n C100 | 3 H+ + Malonyl CoA + 2 Nicotinamide adenine dinucleotide phosphate - reduced + Octanoate (n-C8:0) → CO2 + Coenzyme A + Decanoate (n-C10:0) + H2O + 2 Nicotinamide adenine dinucleotide phosphate | cytosol | 2.3.1.85 | k141_172_22 and k141_285_23 | -
FAS120: Fatty acid synthase  n C120 | Decanoate (n-C10:0) + 3 H+ + Malonyl CoA + 2 Nicotinamide adenine dinucleotide phosphate - reduced → CO2 + Coenzyme A + Dodecanoate (n-C12:0) + H2O + 2 Nicotinamide adenine dinucleotide phosphate | cytosol | 2.3.1.85 | k141_172_22 and k141_285_23 | -
FAS140: Fatty acid synthase  n C140 | Dodecanoate (n-C12:0) + 3 H+ + Malonyl CoA + 2 Nicotinamide adenine dinucleotide phosphate - reduced → CO2 + Coenzyme A + H2O + 2 Nicotinamide adenine dinucleotide phosphate + Tetradecanoate (n-C14:0) | cytosol | 2.3.1.85 | k141_265_53 or (k141_172_22 and k141_285_23) | -
FAO1: Fatty acid oxidation (tetradecanoate) | ATP + 7 Coenzyme A + 6 Flavin adenine dinucleotide oxidized + 6 H2O + 6 Nicotinamide adenine dinucleotide + Tetradecanoate (n-C14:0) → 7 Acetyl-CoA + AMP + 6 Flavin adenine dinucleotide reduced + 6 H+ + 6 Nicotinamide adenine dinucleotide - reduced + Diphosphate | cytosol | - | k141_103_1 and k141_128_157 | -
FAS160: Fatty acid synthase  n C160 | 3 H+ + Malonyl CoA + 2 Nicotinamide adenine dinucleotide phosphate - reduced + Tetradecanoate (n-C14:0) → CO2 + Coenzyme A + H2O + Hexadecanoate (n-C16:0) + 2 Nicotinamide adenine dinucleotide phosphate | cytosol | 2.3.1.85 | k141_172_22 and k141_285_23 | -
FAO2: Fatty acid oxidation (n-C16:0) | ATP + 8 Coenzyme A + 7 Flavin adenine dinucleotide oxidized + 7 H2O + Hexadecanoate (n-C16:0) + 7 Nicotinamide adenine dinucleotide → 8 Acetyl-CoA + AMP + 7 Flavin adenine dinucleotide reduced + 7 H+ + 7 Nicotinamide adenine dinucleotide - reduced + Diphosphate | cytosol | - | k141_103_1 and k141_128_157 | -
FAS180: Fatty acid synthase  n C180 | 3 H+ + Hexadecanoate (n-C16:0) + Malonyl CoA + 2 Nicotinamide adenine dinucleotide phosphate - reduced → CO2 + Coenzyme A + H2O + 2 Nicotinamide adenine dinucleotide phosphate + Octadecanoate (n-C18:0) | cytosol | 2.3.1.85 | k141_172_22 and k141_285_23 | -
FAO3: Fatty acid oxidation (octadecanoate) | ATP + 9 Coenzyme A + 8 Flavin adenine dinucleotide oxidized + 8 H2O + 8 Nicotinamide adenine dinucleotide + Octadecanoate (n-C18:0) → 9 Acetyl-CoA + AMP + 8 Flavin adenine dinucleotide reduced + 8 H+ + 8 Nicotinamide adenine dinucleotide - reduced + Diphosphate | cytosol | - | k141_103_1 and k141_128_157 | -
FAS181: Fatty acid synthase  n C181 | 4 H+ + Hexadecanoate (n-C16:0) + Malonyl CoA + 3 Nicotinamide adenine dinucleotide phosphate - reduced + O2 → CO2 + Coenzyme A + 3 H2O + 3 Nicotinamide adenine dinucleotide phosphate + Octadecenoate (n-C18:1) | cytosol | - | k141_172_22 and k141_285_23 | -
FAO10 | ATP + 9 Coenzyme A + 7 Flavin adenine dinucleotide oxidized + 8 H2O + 8 Nicotinamide adenine dinucleotide + Octadecenoate (n-C18:1) → 9 Acetyl-CoA + AMP + 7 Flavin adenine dinucleotide reduced + 8 H+ + 8 Nicotinamide adenine dinucleotide - reduced + Diphosphate | cytosol | - | k141_103_1 and k141_128_157 | -
FAS161: Fatty acid synthase  n C161 | 4 H+ + Malonyl CoA + 3 Nicotinamide adenine dinucleotide phosphate - reduced + O2 + Tetradecanoate (n-C14:0) → CO2 + Coenzyme A + 3 H2O + Hexadecenoate (n-C16:1) + 3 Nicotinamide adenine dinucleotide phosphate | cytosol | - | k141_172_22 and k141_285_23 | -
FAO11 | ATP + 8 Coenzyme A + 6 Flavin adenine dinucleotide oxidized + 7 H2O + Hexadecenoate (n-C16:1) + 7 Nicotinamide adenine dinucleotide → 8 Acetyl-CoA + AMP + 6 Flavin adenine dinucleotide reduced + 7 H+ + 7 Nicotinamide adenine dinucleotide - reduced + Diphosphate | cytosol | - | k141_103_1 and k141_128_157 | -
HMR_0188: Long-Chain-Fatty-Acid Coenzyme A Ligase | ATP + Coenzyme A + Dodecanoate (n-C12:0) → AMP + Dodecanoyl-CoA (n-C12:0CoA) + Diphosphate | cytosol | - | k141_164_3 or k141_172_17 or k141_220_22 or k141_59_112 | -
ACOAD26f: Acyl CoA dehydrogenase  acyl CoA dehydrogenase  oleicyl CoA   C181d9 | Flavin adenine dinucleotide oxidized + Octadecenoyl-CoA (n-C18:1CoA) ⇌ Flavin adenine dinucleotide reduced + Trans cis octadeca 2 9 dienoyl CoA | cytosol | - | k141_269_80 | -
ECOAH29: 3 hydroxyacyl CoA dehydratase  3 hydroxy  9Z  octadecenyl CoA | S 3 hydroxy 9Z octadecenyl CoA ⇌ H2O + Trans cis octadeca 2 9 dienoyl CoA | cytosol | - | k141_100_91 or k141_317_75 | -
ECOAH25: 3 hydroxyacyl CoA dehydratase  3 hydroxy  11Z  octadecenyl CoA | 3 hydroxy 11Z octadecenyl CoA ⇌ H2O + Trans cis octadeca 2 11 dienoyl CoA | cytosol | - | k141_100_91 or k141_317_75 | -
ACOAD22f: Acyl CoA dehydrogenase  vaccenyl CoA | Flavin adenine dinucleotide oxidized + Vaccenyl coenzyme A ⇌ Flavin adenine dinucleotide reduced + Trans cis octadeca 2 11 dienoyl CoA | cytosol | - | k141_269_80 | -
ECOAH26: 3 hydroxyacyl CoA dehydratase  3 hydroxy  9Z  hexadecenyl CoA | S 3 hydroxy 9Z hexadecenyl CoA ⇌ H2O + (E)-hexadec-2-enoyl-CoA | cytosol | - | k141_100_91 or k141_317_75 | -
ACOAD23f: Acyl CoA dehydrogenase  cis hexadec 9 enoyl CoA | Flavin adenine dinucleotide oxidized + Hexadecenoyl-CoA (n-C16:1CoA) ⇌ Flavin adenine dinucleotide reduced + (E)-hexadec-2-enoyl-CoA | cytosol | - | k141_269_80 | -
ECOAH27: 3 hydroxyacyl CoA dehydratase  3 hydroxy  7Z  tetradecenyl CoA | S 3 hydroxy 7Z tetradecenyl CoA ⇌ H2O + Trans cis tetradeca 2 7 dienoyl CoA | cytosol | - | k141_100_91 or k141_317_75 | -
ACOAD24f: Acyl CoA dehydrogenase  cis tetradec 7 enoyl CoA | Flavin adenine dinucleotide oxidized + Tetradecenoyl-CoA (n-C14:1CoA) ⇌ Flavin adenine dinucleotide reduced + Trans cis tetradeca 2 7 dienoyl CoA | cytosol | - | k141_269_80 | -
ECOAH28: 3 hydroxyacyl CoA dehydratase  3 hydroxy  5Z  dodedecenyl CoA | S 3 hydroxy 5Z dodedecenyl CoA ⇌ Trans cis dodedeca 2 5 dienoyl CoA + H2O | cytosol | - | k141_100_91 or k141_317_75 | -
ACOAD25f: Acyl CoA dehydrogenase  cis dodedec 5 enoyl CoA  C121d5 | Cis dodedec 5 enoyl CoA + Flavin adenine dinucleotide oxidized + H+ ⇌ Trans cis dodedeca 2 5 dienoyl CoA + Flavin adenine dinucleotide reduced | cytosol | - | k141_269_80 | -
ECOAH30: 3 hydroxyacyl CoA dehydratase  3 hydroxy  7Z  hexadecenyl CoA | S 3 hydroxy 7Z hexadecenyl CoA ⇌ H2O + Trans cis hexadeca 2 7 dienoyl CoA | cytosol | - | k141_100_91 or k141_317_75 | -
ACOAD27f: Acyl CoA dehydrogenase  cis hexadec 7 enoyl CoA | Flavin adenine dinucleotide oxidized + Cis hexadec 7 enoyl CoA ⇌ Flavin adenine dinucleotide reduced + Trans cis hexadeca 2 7 dienoyl CoA | cytosol | - | k141_269_80 | -
ECOAH31: 3 hydroxyacyl CoA dehydratase  3 hydroxy  5Z  tetradecenyl CoA | 3-hydroxy-(5Z)-dodecenoyl-CoA ⇌ H2O + Trans cis tetradeca 2 5 dienoyl CoA | cytosol | - | k141_100_91 or k141_317_75 | -
ACOAD28f: Acyl CoA dehydrogenase  cis tetradec 5 enoyl CoA | Flavin adenine dinucleotide oxidized + Cis tetradec 5 enoyl CoATetradecenoyl CoA n C141d5CoA ⇌ Flavin adenine dinucleotide reduced + Trans cis tetradeca 2 5 dienoyl CoA | cytosol | - | k141_269_80 | -
ECOAH32: 3 hydroxyacyl CoA dehydratase  3 hydroxy  6Z  octadecenyl CoA | S 3 hydroxy 6Z octadecenyl CoA ⇌ H2O + Trans cis octadeca 2 6 dienoyl CoA | cytosol | - | k141_100_91 or k141_317_75 | -
ACOAD29f: Acyl CoA dehydrogenase  petroselenyl CoA | Flavin adenine dinucleotide oxidized + Petroselenic coenzyme A + 2 H+ ⇌ Flavin adenine dinucleotide reduced + Trans cis octadeca 2 6 dienoyl CoA | cytosol | - | k141_269_80 | -
ECOAH33: 3 hydroxyacyl CoA dehydratase  3 hydroxy  4Z  hexadecenyl CoA | S 3 hydroxy 4Z hexadecenyl CoA ⇌ H2O + Trans cis hexadeca 2 4 dienoyl CoA | cytosol | - | k141_100_91 or k141_317_75 | -
ACOAD30f: Acyl CoA dehydrogenase  cis hexadec 4 enoyl CoA | Flavin adenine dinucleotide oxidized + Cis hexadec 4 enoyl CoA + H+ ⇌ Flavin adenine dinucleotide reduced + Trans cis hexadeca 2 4 dienoyl CoA | cytosol | - | k141_269_80 | -
ECOAH34: 3 hydroxyacyl CoA dehydratase  3 hydroxy  9Z 12Z  octadec dienyl CoA | S 3 hydroxy 9Z 12Z octadecedienyl CoA ⇌ H2O + Trans cis cis octadeca 2 9 12 trienoyl CoA | cytosol | - | k141_100_91 or k141_317_75 | -
ACOAD31f: Acyl CoA dehydrogenase  linoleic coenzyme A | Flavin adenine dinucleotide oxidized + Linoleic coenzyme A ⇌ Flavin adenine dinucleotide reduced + Trans cis cis octadeca 2 9 12 trienoyl CoA + 2 H+ | cytosol | - | k141_269_80 | -
ECOAH35: 3 hydroxyacyl CoA dehydratase  3 hydroxy  7Z 10Z  hexadec dienyl CoA | 3-hydroxy-(7Z,10Z)-hexadecadienoyl-CoA ⇌ H2O + Trans cis cis hexadeca 2 7 10 trienoyl CoA | cytosol | - | k141_100_91 or k141_317_75 | -
ACOAD32f: Acyl CoA dehydrogenase  cis cis hexadec 7 10 dienoyl CoA | Flavin adenine dinucleotide oxidized + Cis cis hexadec 7 10 dienoyl CoA ⇌ Flavin adenine dinucleotide reduced + Trans cis cis hexadeca 2 7 10 trienoyl CoA | cytosol | - | k141_269_80 | -
ECOAH36: 3 hydroxyacyl CoA dehydratase  3 hydroxy  5Z 8Z  tetradec dienyl CoA | S 3 hydroxy 5Z 8Z tetradecedienyl CoA ⇌ H2O + Trans cis cis tetradec 2 5 8 trienoyl CoA | cytosol | - | k141_100_91 or k141_317_75 | -
ACOAD33f: Acyl CoA dehydrogenase  cis cis tetradec 5 8 dienoyl CoA | Flavin adenine dinucleotide oxidized + Cis cis tetradec 5 8 dienoyl CoA ⇌ Flavin adenine dinucleotide reduced + Trans cis cis tetradec 2 5 8 trienoyl CoA | cytosol | - | k141_269_80 | -
ECOAH37: 3 hydroxyacyl CoA dehydratase  3 hydroxy  6Z  dodedecenyl CoA | S 3 hydroxy 6Z dodedecenyl CoA ⇌ Trans cis dodedec 2 6 dienoyl CoA + H2O | cytosol | - | k141_100_91 or k141_317_75 | -
ECOAH38: 3 hydroxyacyl CoA dehydratase  3 hydroxy  4Z  decenyl CoA | 3 Hydroxy 4Z decenoyl CoA ⇌ 2 trans 4 cis decadienoyl CoA + H2O | cytosol | - | k141_100_91 or k141_317_75 | -
24DECOAR: 2 4 dienoyl CoA reductase | 2 trans 4 cis decadienoyl CoA + H+ + Nicotinamide adenine dinucleotide phosphate - reduced → Trans-Dec-2-enoyl-CoA + Nicotinamide adenine dinucleotide phosphate | cytosol | - | k141_256_16 | -
ACOAD34f: Acyl CoA dehydrogenase  4 cis decenoyl CoA | 4 cis decenoyl CoA + Flavin adenine dinucleotide oxidized + 2 H+ ⇌ 2 trans 4 cis decadienoyl CoA + Flavin adenine dinucleotide reduced | cytosol | - | k141_269_80 | -
FACOAL141: Fatty acid  CoA ligase  tetradecenoate | ATP + Coenzyme A + Tetradecenoate (n-C14:1) → AMP + Diphosphate + Tetradecenoyl-CoA (n-C14:1CoA) | cytosol | 6.2.1.3 | k141_164_3 or k141_172_17 or k141_220_22 or k141_59_112 | -
FACOAL181d11tpp: Fatty acid CoA ligase  octadecenoate transport via vectoral Co A coupling | ATP [cytosol] + Coenzyme A [cytosol] + H+ [periplasm] + Vaccenic acid [periplasm] → AMP [cytosol] + H+ [cytosol] + Diphosphate [cytosol] + Vaccenyl coenzyme A [cytosol] | several | - | k141_59_112 | -
HMR_0260: Palmitoyl Coenzyme A Hydrolase | H2O + Vaccenyl coenzyme A → Coenzyme A + H+ + Vaccenic acid | cytosol | - | k141_282_9 | -
FACOAL181d6t2pp: Fatty acid CoA ligase  petroselenic acid transport via vectoral Co A coupling | ATP [cytosol] + Coenzyme A [cytosol] + H+ [periplasm] + Petroselaidic acid [periplasm] → AMP [cytosol] + H+ [cytosol] + Diphosphate [cytosol] + Petroselenic coenzyme A [cytosol] | several | - | k141_59_112 | -
FACOAL182t2pp: Fatty acid CoA ligase  linoleic acid transport via vectoral Co A coupling | ATP [cytosol] + Coenzyme A [cytosol] + H+ [periplasm] + Linoleic acid (all cis C18:2) n-6 [periplasm] → AMP [cytosol] + H+ [cytosol] + Linoleic coenzyme A [cytosol] + Diphosphate [cytosol] | several | - | k141_59_112 | -
FACOAE1829Z12Z: Linoleoyl-CoA hydrolase (18:2(9Z,12Z)) | H2O + Linoleic coenzyme A → Coenzyme A + H+ + Linoleic acid (all cis C18:2) n-6 | cytosol | 3.1.2.2 | k141_282_9 | -
FACOAL60i: Fatty acid  CoA ligase  hexanoate | ATP + Coenzyme A + Hexanoate (n-C6:0) → AMP + Hexanoyl-CoA (n-C6:0CoA) + Diphosphate | cytosol | - | k141_59_112 | -
FACOAL70t2pp: Fatty acid  CoA ligase  heptanoate transport via vectoral Co A coupling | ATP [cytosol] + Coenzyme A [cytosol] + H+ [periplasm] + Heptanoate [periplasm] → AMP [cytosol] + H+ [cytosol] + Heptanoyl-COA [cytosol] + Diphosphate [cytosol] | several | - | k141_59_112 | -
ACOAD10f: Acyl CoA dehydrogenase  heptanoyl CoA | Flavin adenine dinucleotide oxidized + Heptanoyl-COA + 2 H+ ⇌ Flavin adenine dinucleotide reduced + Hep 2 enoyl CoA | cytosol | - | k141_269_80 | -
ECOAH14: 3 hydroxyacyl CoA dehydratase  3 hydroxyheptanoyl CoA | H2O + Hep 2 enoyl CoA ⇌ 3 Hydroxyheptanoyl CoA | cytosol | - | k141_100_91 or k141_317_75 | -
HACD10i: 3 hydroxyacyl CoA dehydrogenase   3 oxoheptaryl CoA | 3 Hydroxyheptanoyl CoA + Nicotinamide adenine dinucleotide → 3 oxoheptanoyl CoA + H+ + Nicotinamide adenine dinucleotide - reduced | cytosol | - | k141_100_91 | -
KAT10: Acetyl CoA C acyltransferase  3 oxoheptaryl CoA | 3 oxoheptanoyl CoA + Coenzyme A → Acetyl-CoA + Pentanoyl-CoA | cytosol | - | k141_100_90 or k141_128_34 | -
FACOAE50: Fatty acid CoA thioesterase  pentanoate | H2O + Pentanoyl-CoA → Coenzyme A + H+ + Pentanoate | cytosol | - | k141_282_9 | -
FACOAL50i: Fatty acid  CoA ligase  pentanoate | ATP + Coenzyme A + Pentanoate → AMP + Diphosphate + Pentanoyl-CoA | cytosol | - | k141_59_112 | -
FACOAE70: Fatty acid CoA thioesterase  heptanoate | H2O + Heptanoyl-COA → Coenzyme A + H+ + Heptanoate | cytosol | - | k141_282_9 | -
FACOAL_70_c: Acyl-CoA synthetase (7:0) | ATP + Coenzyme A + Heptanoate → AMP + Heptanoyl-COA + Diphosphate | cytosol | - | k141_59_112 | -
FACOAL90t2pp: Fatty acid  CoA ligase  nonanoic acid transport via vectoral Co A coupling | ATP [cytosol] + Coenzyme A [cytosol] + H+ [periplasm] + Nonanoate [periplasm] → AMP [cytosol] + H+ [cytosol] + Nonanoyl CoA [cytosol] + Diphosphate [cytosol] | several | - | k141_59_112 | -
ACOAD11f: Acyl CoA dehydrogenase  nonanoyl CoA | Flavin adenine dinucleotide oxidized + Nonanoyl CoA ⇌ Flavin adenine dinucleotide reduced + Nona 2 enoyl CoA + 2 H+ | cytosol | - | k141_269_80 | -
ECOAH15: 3 hydroxyacyl CoA dehydratase  3 hydroxynonanoyl CoA | H2O + Nona 2 enoyl CoA ⇌ 3 Hydroxynonanoyl CoA | cytosol | - | k141_100_91 or k141_317_75 | -
HACD11i: 3 hydroxyacyl CoA dehydrogenase  3 oxononaryl CoA | 3 Hydroxynonanoyl CoA + Nicotinamide adenine dinucleotide → 3 Oxononanoyl CoA + H+ + Nicotinamide adenine dinucleotide - reduced | cytosol | - | k141_100_91 | -
KAT11: Acetyl CoA C acyltransferase  3 oxononaryl CoA | 3 Oxononanoyl CoA + Coenzyme A → Acetyl-CoA + Heptanoyl-COA | cytosol | - | k141_100_90 or k141_128_34 | -
FACOAE90: Fatty acid CoA thioesterase  nonanoate | H2O + Nonanoyl CoA → Coenzyme A + H+ + Nonanoate | cytosol | - | k141_282_9 | -
FACOAL90i: Fatty acid  CoA ligase  nonanoic acid | ATP + Coenzyme A + Nonanoate → AMP + Nonanoyl CoA + Diphosphate | cytosol | - | k141_59_112 | -
FACOALP100t2pp: Fatty acid  CoA ligase  Phenyl decanoate transport via vectoral Co A coupling | ATP [cytosol] + Coenzyme A [cytosol] + H+ [periplasm] + 10 Phenyldecanoic acid [periplasm] → AMP [cytosol] + H+ [cytosol] + Phenyl Decanoyl CoA Phe C100CoA [cytosol] + Diphosphate [cytosol] | several | - | k141_59_112 | -
ACOAD12f: Acyl CoA dehydrogenase  Phenyldecanoyl CoA | Flavin adenine dinucleotide oxidized + Phenyl Decanoyl CoA Phe C100CoA + 2 H+ ⇌ Flavin adenine dinucleotide reduced + Phenyl deca 2 enoyl CoA | cytosol | - | k141_269_80 | -
ECOAH16: 3 hydroxyacyl CoA dehydratase  3 hydroxyphenyldecanoyl CoA | H2O + Phenyl deca 2 enoyl CoA ⇌ 3 Hydroxyphenyldecanoyl CoA | cytosol | - | k141_100_91 or k141_317_75 | -
HACD12i: 3 hydroxyacyl CoA dehydrogenase  3 oxophenydecanoyl CoA | 3 Hydroxyphenyldecanoyl CoA + Nicotinamide adenine dinucleotide → 3 Oxophenyldecanoyl CoA + H+ + Nicotinamide adenine dinucleotide - reduced | cytosol | - | k141_100_91 | -
KAT12: Acetyl CoA C acyltransferase  3 oxophenyldecanoyl CoA | 3 Oxophenyldecanoyl CoA + Coenzyme A → Acetyl-CoA + Phenyl Octanoyl CoA Phe C80CoA | cytosol | - | k141_100_90 | -
ACOAD14f: Acyl CoA dehydrogenase  Phenyloctanoyl CoA | Flavin adenine dinucleotide oxidized + Phenyl Octanoyl CoA Phe C80CoA + 2 H+ ⇌ Flavin adenine dinucleotide reduced + Phenyl octa 2 enoyl CoA | cytosol | - | k141_269_80 | -
ECOAH18: 3 hydroxyacyl CoA dehydratase  3 hydroxyphenyloctanoyl CoA | H2O + Phenyl octa 2 enoyl CoA ⇌ 3 Hydroxyphenyloctanoyl CoA | cytosol | - | k141_100_91 or k141_317_75 | -
HACD14i: 3 hydroxyacyl CoA dehydrogenase  3 oxophenyoctanoyl CoA | 3 Hydroxyphenyloctanoyl CoA + Nicotinamide adenine dinucleotide → 3 Oxophenyloctanoyl CoA + H+ + Nicotinamide adenine dinucleotide - reduced | cytosol | - | k141_100_91 | -
KAT14: Acetyl CoA C acyltransferase  3 oxophenyloctanoyl CoA | 3 Oxophenyloctanoyl CoA + Coenzyme A → Acetyl-CoA + Phenyl Hexanoyl CoA Phe C160CoA | cytosol | - | k141_100_90 | -
ACOAD16f: Acyl CoA dehydrogenase  Phenylhexanoyl CoA | Flavin adenine dinucleotide oxidized + Phenyl Hexanoyl CoA Phe C160CoA + 2 H+ ⇌ Flavin adenine dinucleotide reduced + Phenyl hexa 2 enoyl CoA | cytosol | - | k141_269_80 | -
ECOAH20: 3 hydroxyacyl CoA dehydratase  3 hydroxyphenylhexanoyl CoA | H2O + Phenyl hexa 2 enoyl CoA ⇌ 3 Hydroxyphenylhexanoyl CoA | cytosol | - | k141_100_91 or k141_317_75 | -
HACD16i: 3 hydroxyacyl CoA dehydrogenase  3 oxophenyhexanoyl CoA | 3 Hydroxyphenylhexanoyl CoA + Nicotinamide adenine dinucleotide → 3 Oxophenylhexanoyl CoA + H+ + Nicotinamide adenine dinucleotide - reduced | cytosol | - | k141_100_91 | -
KAT16: Acetyl CoA C acyltransferase  3 oxophenylhexanoyl CoA | 3 Oxophenylhexanoyl CoA + Coenzyme A → Acetyl-CoA + 4 Phenyl butyryl CoA Phe C4CoA | cytosol | - | k141_100_90 | -
ACOAD18f: Acyl CoA dehydrogenase  Phenylbutyryl CoA | Flavin adenine dinucleotide oxidized + 4 Phenyl butyryl CoA Phe C4CoA + 2 H+ ⇌ Flavin adenine dinucleotide reduced + 4 Phenyl but 2 enoyl CoA | cytosol | - | k141_269_80 | -
ECOAH22: 3 hydroxyacyl CoA dehydratase  3 hydroxyphenylbutyryl CoA | H2O + 4 Phenyl but 2 enoyl CoA ⇌ 3 Hydroxyphenylbutanoyl CoA | cytosol | - | k141_100_91 or k141_317_75 | -
HACD18i: 3 hydroxyacyl CoA dehydrogenase  3 oxophenybutyryl CoA | 3 Hydroxyphenylbutanoyl CoA + Nicotinamide adenine dinucleotide → 3 Oxophenylbutanoyl CoA + H+ + Nicotinamide adenine dinucleotide - reduced | cytosol | - | k141_100_91 | -
KAT18: Acetyl CoA C acyltransferase  3 oxophenylbutyryl CoA | 3 Oxophenylbutanoyl CoA + Coenzyme A → Acetyl-CoA + Phenylacetyl-CoA | cytosol | - | k141_100_90 | -
FACOALP50t2pp: Fatty acid  CoA ligase  Phenyl pentanoate transport via vectoral Co A coupling | ATP [cytosol] + Coenzyme A [cytosol] + H+ [periplasm] + 5 phenylvaleric acid [periplasm] → AMP [cytosol] + H+ [cytosol] + Diphosphate [cytosol] + Phenyl Pentanoyl CoA Phe C50CoA [cytosol] | several | - | k141_59_112 | -
ACOAD17f: Acyl CoA dehydrogenase  Phenylpentanoyl CoA | Flavin adenine dinucleotide oxidized + Phenyl Pentanoyl CoA Phe C50CoA + 2 H+ ⇌ Flavin adenine dinucleotide reduced + Phenyl pent 2 enoyl CoA | cytosol | - | k141_269_80 | -
ECOAH21: 3 hydroxyacyl CoA dehydratase  3 hydroxyphenylpentanoyl CoA | H2O + Phenyl pent 2 enoyl CoA ⇌ 3 Hydroxyphenylpentanoyl CoA | cytosol | - | k141_100_91 or k141_317_75 | -
HACD17i: 3 hydroxyacyl CoA dehydrogenase  3 oxophenypentanoyl CoA | 3 Hydroxyphenylpentanoyl CoA + Nicotinamide adenine dinucleotide → 3 Oxophenylpentanoyl CoA + H+ + Nicotinamide adenine dinucleotide - reduced | cytosol | - | k141_100_91 | -
KAT17: Acetyl CoA C acyltransferase  3 oxophenylpentaoyl CoA | 3 Oxophenylpentanoyl CoA + Coenzyme A → Acetyl-CoA + 3 Phenyl propionyl CoA Phe C30 CoA | cytosol | - | k141_100_90 | -
ACOAD19f: Acyl CoA dehydrogenase  Phenylpropionyl CoA | Flavin adenine dinucleotide oxidized + 3 Phenyl propionyl CoA Phe C30 CoA + 2 H+ ⇌ Cinnamoyl CoA + Flavin adenine dinucleotide reduced | cytosol | - | k141_269_80 | -
CINNMCOAH: Cinnamoyl CoA Hydrolase | Cinnamoyl CoA + H2O → Trans-Cinnamate + Coenzyme A + H+ | cytosol | - | - | -
FACOALP60t2pp: Fatty acid  CoA ligase  Phenyl hexanoate transport via vectoral Co A coupling | ATP [cytosol] + Coenzyme A [cytosol] + H+ [periplasm] + 6 Phenylhexanoic acid [periplasm] → AMP [cytosol] + H+ [cytosol] + Phenyl Hexanoyl CoA Phe C160CoA [cytosol] + Diphosphate [cytosol] | several | - | k141_59_112 | -
FACOALP70t2pp: Fatty acid  CoA ligase  Phenyl heptanoate transport via vectoral Co A coupling | ATP [cytosol] + Coenzyme A [cytosol] + H+ [periplasm] + 7 Phenylheptanoic acid [periplasm] → AMP [cytosol] + H+ [cytosol] + Phenyl Heptanoyl CoA Phe C70CoA [cytosol] + Diphosphate [cytosol] | several | - | k141_59_112 | -
ACOAD15f: Acyl CoA dehydrogenase  Phenylheptanoyl CoA | Flavin adenine dinucleotide oxidized + Phenyl Heptanoyl CoA Phe C70CoA + 2 H+ ⇌ Flavin adenine dinucleotide reduced + Phenyl hepta 2 enoyl CoA | cytosol | - | k141_269_80 | -
ECOAH19: 3 hydroxyacyl CoA dehydratase  3 hydroxyphenylheptanoyl CoA | H2O + Phenyl hepta 2 enoyl CoA ⇌ 3 Hydroxyphenylheptanoyl CoA | cytosol | - | k141_100_91 or k141_317_75 | -
HACD15i: 3 hydroxyacyl CoA dehydrogenase  3 oxophenyheptanoyl CoA | 3 Hydroxyphenylheptanoyl CoA + Nicotinamide adenine dinucleotide → 3 Oxophenylheptanoyl CoA + H+ + Nicotinamide adenine dinucleotide - reduced | cytosol | - | k141_100_91 | -
KAT15: Acetyl CoA C acyltransferase  3 oxophenylheptanoyl CoA | 3 Oxophenylheptanoyl CoA + Coenzyme A → Acetyl-CoA + Phenyl Pentanoyl CoA Phe C50CoA | cytosol | - | k141_100_90 | -
FACOALP80t2pp: Fatty acid  CoA ligase  Phenyl octanoate transport via vectoral Co A coupling | ATP [cytosol] + Coenzyme A [cytosol] + H+ [periplasm] + 8 Phenyloctanoic acid [periplasm] → AMP [cytosol] + H+ [cytosol] + Phenyl Octanoyl CoA Phe C80CoA [cytosol] + Diphosphate [cytosol] | several | - | k141_59_112 | -
FACOALP90t2pp: Fatty acid  CoA ligase  Phenyl nonanoate transport via vectoral Co A coupling | ATP [cytosol] + Coenzyme A [cytosol] + H+ [periplasm] + 9 Phenylnonanoic acid [periplasm] → AMP [cytosol] + H+ [cytosol] + Phenyl nonanoyl CoA Phe C90CoA [cytosol] + Diphosphate [cytosol] | several | - | k141_59_112 | -
ACOAD13f: Acyl CoA dehydrogenase  Phenylnonanoyl CoA | Flavin adenine dinucleotide oxidized + Phenyl nonanoyl CoA Phe C90CoA + 2 H+ ⇌ Flavin adenine dinucleotide reduced + Phenyl nona 2 enoyl CoA | cytosol | - | k141_269_80 | -
ECOAH17: 3 hydroxyacyl CoA dehydratase  3 hydroxyphenylnonanoyl CoA | H2O + Phenyl nona 2 enoyl CoA ⇌ 3 Hydroxyphenylnonanoyl CoA | cytosol | - | k141_100_91 or k141_317_75 | -
HACD13i: 3 hydroxyacyl CoA dehydrogenase  3 oxophenynonanoyl CoA | 3 Hydroxyphenylnonanoyl CoA + Nicotinamide adenine dinucleotide → 3 Oxophenylnonanoyl CoA + H+ + Nicotinamide adenine dinucleotide - reduced | cytosol | - | k141_100_91 | -
KAT13: Acetyl CoA C acyltransferase  3 oxophenylnonanoyl CoA | 3 Oxophenylnonanoyl CoA + Coenzyme A → Acetyl-CoA + Phenyl Heptanoyl CoA Phe C70CoA | cytosol | - | k141_100_90 | -
FACOALT60t2pp: Fatty acid  CoA ligase  6 acetylthiohexanoate transport via vectoral Co A coupling | 6 acetylthiohexanoic acid [periplasm] + ATP [cytosol] + Coenzyme A [cytosol] + H+ [periplasm] → 6 Acetylthiohexanoyl CoA [cytosol] + AMP [cytosol] + H+ [cytosol] + Diphosphate [cytosol] | several | - | k141_59_112 | -
ACOAD20f: Acyl CoA dehydrogenase  6 acetylthiohexanoyl CoA | 6 Acetylthiohexanoyl CoA + Flavin adenine dinucleotide oxidized + 2 H+ ⇌ 6 acetylthiohex 2 enoyl CoA + Flavin adenine dinucleotide reduced | cytosol | - | k141_269_80 | -
ECOAH23: 3 hydroxyacyl CoA dehydratase  3 hydroxy 6 acetylthiohexanoyl CoA | 6 acetylthiohex 2 enoyl CoA + H2O ⇌ 3 Hydroxy 6 acetylthiohexanoyl CoA | cytosol | - | k141_100_91 or k141_317_75 | -
HACD19i: 3 hydroxyacyl CoA dehydrogenase  3 oxo 6acetylthiohexanoyl CoA | 3 Hydroxy 6 acetylthiohexanoyl CoA + Nicotinamide adenine dinucleotide → 3 Oxo 6 acetylthiohexanoyl CoA + H+ + Nicotinamide adenine dinucleotide - reduced | cytosol | - | k141_100_91 | -
KAT19: Acetyl CoA C acyltransferase  3 oxo 6 acetylthiohexanoyl CoA | 3 Oxo 6 acetylthiohexanoyl CoA + Coenzyme A → 4 Acetylthiobutanoyl CoA + Acetyl-CoA | cytosol | - | k141_100_90 or k141_128_34 | -
ACOAD21f: Acyl CoA dehydrogenase  4 acetylthiobutanoyl CoA | 4 Acetylthiobutanoyl CoA + Flavin adenine dinucleotide oxidized + 2 H+ ⇌ 4 acetylthiobut 2 enoyl CoA + Flavin adenine dinucleotide reduced | cytosol | - | k141_269_80 | -
ECOAH24: 3 hydroxyacyl CoA dehydratase  3 hydroxy 4 acetylthiobutanoyl CoA | 4 acetylthiobut 2 enoyl CoA + H2O ⇌ 3 Hydroxy 4 acetylthiobutanyl CoA | cytosol | - | k141_100_91 or k141_317_75 | -
HACD20i: 3 hydroxyacyl CoA dehydrogenase  3 oxo  11Z  octadecenyl CoA | 3 hydroxy 11Z octadecenyl CoA + Nicotinamide adenine dinucleotide → 3 oxo 11Z octadecenyl CoA + H+ + Nicotinamide adenine dinucleotide - reduced | cytosol | - | k141_100_91 | -
KAT20: Acetyl CoA C acyltransferase  cis hexadec 9 enoyl CoA | 3 oxo 11Z octadecenyl CoA + Coenzyme A → Acetyl-CoA + Hexadecenoyl-CoA (n-C16:1CoA) | cytosol | - | k141_100_90 or k141_128_34 | -
HACD21i: 3 hydroxyacyl CoA dehydrogenase  3 oxo  9Z  hexadecenyl CoA | S 3 hydroxy 9Z hexadecenyl CoA + Nicotinamide adenine dinucleotide → 3 oxo 9Z hexadecenyl CoA + H+ + Nicotinamide adenine dinucleotide - reduced | cytosol | - | k141_100_91 | -
KAT21: Acetyl CoA C acyltransferase  cis tetradec 7 enoyl CoA | 3 oxo 9Z hexadecenyl CoA + Coenzyme A → Acetyl-CoA + Tetradecenoyl-CoA (n-C14:1CoA) | cytosol | - | k141_100_90 or k141_128_34 | -
HACD22i: 3 hydroxyacyl CoA dehydrogenase  3 oxo  7Z  tetradecenyl CoA | S 3 hydroxy 7Z tetradecenyl CoA + Nicotinamide adenine dinucleotide → 3 oxo 7Z tetradecenyl CoA + H+ + Nicotinamide adenine dinucleotide - reduced | cytosol | - | k141_100_91 | -
KAT22: Acetyl CoA C acyltransferase  cis dodedec 5 enoyl CoA  C121d5 | 3 oxo 7Z tetradecenyl CoA + Coenzyme A → Acetyl-CoA + Cis dodedec 5 enoyl CoA | cytosol | - | k141_100_90 or k141_128_34 | -
HACD23i: 3 hydroxyacyl CoA dehydrogenase  3 oxo  5Z  dodedecenyl CoA | S 3 hydroxy 5Z dodedecenyl CoA + Nicotinamide adenine dinucleotide → 3 oxo 5Z dodedecenyl CoA + H+ + Nicotinamide adenine dinucleotide - reduced | cytosol | - | k141_100_91 | -
KAT23: Acetyl CoA C acyltransferase  cis dec 3 enoyl CoA  C101d3 | 3 oxo 5Z dodedecenyl CoA + Coenzyme A → Acetyl-CoA + 1-decanoyl-CoA | cytosol | - | k141_100_90 or k141_128_34 | -
23CTI1: Decenyl coa cis trans isomerization  cis dec 3 enoyl CoA | 1-decanoyl-CoA → Trans-Dec-2-enoyl-CoA + H+ | cytosol | - | k141_100_91 | -
HACD24i: 3 hydroxyacyl CoA dehydrogenase  3 oxo  9Z  octadecenyl CoA | S 3 hydroxy 9Z octadecenyl CoA + Nicotinamide adenine dinucleotide → 3 oxo 9Z octadecenyl CoA + H+ + Nicotinamide adenine dinucleotide - reduced | cytosol | - | k141_100_91 | -
KAT24: Acetyl CoA C acyltransferase  cis hexadec 7 enoyl CoA | 3 oxo 9Z octadecenyl CoA + Coenzyme A → Acetyl-CoA + Cis hexadec 7 enoyl CoA | cytosol | - | k141_100_90 or k141_128_34 | -
HACD25i: 3 hydroxyacyl CoA dehydrogenase  3 oxo  7Z  hexadecenyl CoA | S 3 hydroxy 7Z hexadecenyl CoA + Nicotinamide adenine dinucleotide → 3 oxo 7Z hexadecenyl CoA + H+ + Nicotinamide adenine dinucleotide - reduced | cytosol | - | k141_100_91 | -
KAT25: Acetyl CoA C acyltransferase  cis tetradec 5 enoyl CoA | 3 oxo 7Z hexadecenyl CoA + Coenzyme A → Acetyl-CoA + Cis tetradec 5 enoyl CoATetradecenoyl CoA n C141d5CoA | cytosol | - | k141_100_90 or k141_128_34 | -
HACD26i: 3 hydroxyacyl CoA dehydrogenase  3 oxo  5Z  tetradecenyl CoA | 3-hydroxy-(5Z)-dodecenoyl-CoA + Nicotinamide adenine dinucleotide → 3 oxo 5Z tetradecenyl CoA + H+ + Nicotinamide adenine dinucleotide - reduced | cytosol | - | k141_100_91 | -
KAT26: Acetyl CoA C acyltransferase  cis dodedec 3 enoyl CoA  C121d3 | 3 oxo 5Z tetradecenyl CoA + Coenzyme A → Acetyl-CoA + Cis dodedec 3 enoyl CoAdodedecenoyl CoA n C121d3CoA | cytosol | - | k141_100_90 or k141_128_34 | -
23CTI2: Dodecenyl coa cis trans isomerization  cis dodec 3 enoyl CoA | Cis dodedec 3 enoyl CoAdodedecenoyl CoA n C121d3CoA → Trans-Dodec-2-enoyl-CoA | cytosol | - | k141_100_91 | -
HACD27i: 3 hydroxyacyl CoA dehydrogenase  3 oxo  6Z  octadecenyl CoA | S 3 hydroxy 6Z octadecenyl CoA + Nicotinamide adenine dinucleotide → 3 oxo 6Z octadecenyl CoA + H+ + Nicotinamide adenine dinucleotide - reduced | cytosol | - | k141_100_91 | -
KAT27: Acetyl CoA C acyltransferase  cis hexadec 4 enoyl CoA | 3 oxo 6Z octadecenyl CoA + Coenzyme A → Acetyl-CoA + Cis hexadec 4 enoyl CoA | cytosol | - | k141_100_90 or k141_128_34 | -
HACD28i: 3 hydroxyacyl CoA dehydrogenase  3 oxo  4Z  hexadecenyl CoA | S 3 hydroxy 4Z hexadecenyl CoA + Nicotinamide adenine dinucleotide → 3 oxo 4Z hexadecenyl CoA + H+ + Nicotinamide adenine dinucleotide - reduced | cytosol | - | k141_100_91 | -
KAT28: Acetyl CoA C acyltransferase  cis tetradec 2 enoyl CoA | 3 oxo 4Z hexadecenyl CoA + Coenzyme A → Acetyl-CoA + Cis tetradec 2 enoyl CoATetradecenoyl CoA n C141 2Z CoA | cytosol | - | k141_100_90 or k141_128_34 | -
CTI1: Cis trans enoyl CoA isomerase  cis tetradec 2 enoyl CoA | Cis tetradec 2 enoyl CoATetradecenoyl CoA n C141 2Z CoA ⇌ Trans-Tetradec-2-enoyl-CoA | cytosol | - | - | -
HACD29i: 3 hydroxyacyl CoA dehydrogenase  3 oxo  9Z 12Z  octadec dienyl CoA | S 3 hydroxy 9Z 12Z octadecedienyl CoA + Nicotinamide adenine dinucleotide → 3 oxo 9Z 12Z octadec dienyl CoA + H+ + Nicotinamide adenine dinucleotide - reduced | cytosol | - | k141_100_91 | -
KAT29: Acetyl CoA C acyltransferase  cis cis hexadec 7 10 dienoyl CoA | 3 oxo 9Z 12Z octadec dienyl CoA + Coenzyme A → Acetyl-CoA + Cis cis hexadec 7 10 dienoyl CoA | cytosol | - | k141_100_90 or k141_128_34 | -
HACD30i: 3 hydroxyacyl CoA dehydrogenase  3 oxo  7Z 10Z  hexadec dienyl CoA | 3-hydroxy-(7Z,10Z)-hexadecadienoyl-CoA + Nicotinamide adenine dinucleotide → 3-oxo-(7Z,10Z)-hexadecadienoyl-CoA + H+ + Nicotinamide adenine dinucleotide - reduced | cytosol | - | k141_100_91 | -
KAT30: Acetyl CoA C acyltransferase  cis cis tetradec 5 8 dienoyl CoA | 3-oxo-(7Z,10Z)-hexadecadienoyl-CoA + Coenzyme A → Acetyl-CoA + Cis cis tetradec 5 8 dienoyl CoA | cytosol | - | k141_100_90 or k141_128_34 | -
HACD31i: 3 hydroxyacyl CoA dehydrogenase  3 oxo  5Z 8Z  tetradec dienyl CoA | S 3 hydroxy 5Z 8Z tetradecedienyl CoA + Nicotinamide adenine dinucleotide → 3 oxo 5Z 8Z tetradec dienyl CoA + H+ + Nicotinamide adenine dinucleotide - reduced | cytosol | - | k141_100_91 | -
KAT31: Acetyl CoA C acyltransferase  cis cis dodedec 3 6 dienoyl CoA | 3 oxo 5Z 8Z tetradec dienyl CoA + Coenzyme A → Acetyl-CoA + Cis cis dodedec 3 6 dienoyl CoA | cytosol | - | k141_100_90 or k141_128_34 | -
23CTI3: Cis trans isomerization  cis trans isomerization  3Z 6Z dodec dienoyl CoA | Cis cis dodedec 3 6 dienoyl CoA → Trans cis dodedec 2 6 dienoyl CoA | cytosol | - | k141_100_91 | -
HACD32i: 3 hydroxyacyl CoA dehydrogenase  3 oxo  6Z  dodedecenyl CoA | S 3 hydroxy 6Z dodedecenyl CoA + Nicotinamide adenine dinucleotide → 3 oxo 6Z dodedecenyl CoA + H+ + Nicotinamide adenine dinucleotide - reduced | cytosol | - | k141_100_91 | -
KAT32: Acetyl CoA C acyltransferase  4 cis decenoyl CoA | 3 oxo 6Z dodedecenyl CoA + Coenzyme A → Acetyl-CoA + 4 cis decenoyl CoA | cytosol | - | k141_100_90 or k141_128_34 | -
HACD33i: 3 hydroxyacyl CoA dehydrogenase  3 oxo  4Z  decenyl CoA | 3 Hydroxy 4Z decenoyl CoA + Nicotinamide adenine dinucleotide → 3 oxo 4Z decenoyl CoA + H+ + Nicotinamide adenine dinucleotide - reduced | cytosol | - | k141_100_91 | -